1809.26 (emmamglass/ProbioticsAndWomensHealth): D-Alanine metabolism
Organism: Mycobacterium ulcerans
3 reactions and 7 genes.
The model file names no subsystems; reactions are grouped by the subsystem or pathway that their identifiers have in BiGG, VMH, KEGG or MetaCyc, so a group may be only a fragment of its pathway.
The model names genes by KEGG entries, such as mul:MUL_0879. These are probably homologs, not this organism's own genes.

reaction | equation | compartment | EC | gene rule | PMID
ALAR | L-Alanine <=> D-Alanine | cytosol | 5.1.1.1 | mul:MUL_0879 or cbq:AL705_02610 or rrs:RoseRS_2559 | -
D-Alanine:poly(ribitol phosphate) ligase (AMP-forming) | (Ribitol phosphate)n + ATP + D-Alanine <=> O-D-Alanyl-poly(ribitol phosphate) + PPi + AMP + H+ | cytosol | 6.1.1.13 | mxe:MYXE_01120 or mxe:MYXE_01140 or sauo:BV401_32975 | -
ALAALAr | ATP + 2 D-Alanine => ADP + Phosphate + H+ + Ala-Ala | cytosol | 6.3.2.4 | mul:MUL_1976 | -

Genes: mul:MUL_0879, cbq:AL705_02610, rrs:RoseRS_2559, mxe:MYXE_01120, mxe:MYXE_01140, sauo:BV401_32975, mul:MUL_1976